acAcidi (celawson87/reverseEcology): Amino sugar and nucleotide sugar metabolism
Organism: an organism or community that the file does not name
8 reactions and 18 genes.
The model file names no subsystems; reactions are grouped by the subsystem or pathway that their identifiers have in BiGG, VMH, KEGG or MetaCyc, so a group may be only a fragment of its pathway.

1. Acetyl-CoA:D-glucosamine-1-phosphate N-acetyltransferase (rxn03638_c), EC 2.3.1.157
   Acetyl-CoA + D-Glucosamine1-phosphate -> CoA + H+ + N-Acetyl-D-glucosamine1-phosphate  (cytosol)
   Genes: acAcidi_CDS_3017 and acAcidi_CDS_3017

2. UTP:N-acetyl-alpha-D-glucosamine-1-phosphate uridylyltransferase (rxn00293_c), EC 2.7.7.23
   UTP + N-Acetyl-D-glucosamine1-phosphate <-> PPi + UDP-N-acetylglucosamine  (cytosol)
   Genes: acAcidi_CDS_3017 and acAcidi_CDS_3017

3. Phosphoenolpyruvate:UDP-N-acetyl-D-glucosamine (rxn00461_c), EC 2.5.1.7
   UDP-N-acetylglucosamine + Phosphoenolpyruvate <-> Phosphate + H+ + UDP-N-acetylglucosamine enolpyruvate  (cytosol)
   Genes: acAcidi_CDS_5365

4. UDP-N-acetylmuramate:NADP+ oxidoreductase (rxn02285_c), EC 1.1.1.158, 1.3.1.98
   NADP + UDP-MurNAc <-> NADPH + H+ + UDP-N-acetylglucosamine enolpyruvate  (cytosol)
   Genes: acAcidi_CDS_4813 or acAcidi_CDS_2966 or acAcidi_CDS_5473 or acAcidi_CDS_4475 or acAcidi_CDS_5029 or acAcidi_CDS_5045

5. UDP-N-acetyl-D-glucosamine 4-epimerase (rxn00295_c), EC 5.1.3.2, 5.1.3.7
   UDP-N-acetylglucosamine <-> UDP-N-acetyl-D-galactosamine  (cytosol)
   Genes: acAcidi_CDS_4143 or acAcidi_CDS_2887 or acAcidi_CDS_2931 or acAcidi_CDS_5378 or acAcidi_CDS_3550 or acAcidi_CDS_5699

6. N-Acetylneuraminate pyruvate-lyase (pyruvate-phosphorylating) (rxn01316_c), EC 2.5.1.56, 4.1.3.19
   H2O + Phosphoenolpyruvate + N-Acetyl-D-mannosamine -> Phosphate + H+ + Neu5Ac  (cytosol)
   Genes: acAcidi_CDS_4940

7. D-Glucosamine 1-phosphate 1,6-phosphomutase (rxn01485_c), EC 5.4.2.10
   D-Glucosamine1-phosphate <-> D-Glucosamine phosphate  (cytosol)
   Genes: acAcidi_CDS_3027 or acAcidi_CDS_3496

8. N-Acetyl-D-glucosamine-6-phosphate amidohydrolase (rxn01484_c), EC 3.5.1.25
   H2O + N-Acetyl-D-glucosamine 6-phosphate <-> Acetate + D-Glucosamine phosphate  (cytosol)
   Genes: acAcidi_CDS_5628